One subsystem of Path2Models BMID000000140691, a genome-scale metabolic model of Rickettsia rickettsii str. Colombia: 1 reaction and 1 gene.
The model assigns no subsystems; reactions are grouped by the KEGG pathway of their KEGG reaction, so a group may be only a fragment of its pathway. Arrows are two-way because the pipeline did not curate directions.

1. acyl-CoA:1-acyl-sn-glycerol-3-phosphate 2-O-acyltransferase, EC 2.3.1.51
   a 1,2-diacylglycerol-3-phosphate + CoA <-> 1-acyl-sn-glycerol 3-phosphate + acyl-CoA  (intracellular)
   Genes: RPL_04000
   KEGG R02241

Subsystem: Glycerolipid metabolism